One subsystem of AGORA2 Bifidobacterium longum subsp longum 44B, a genome-scale metabolic model of Bifidobacterium longum subsp longum 44B, version 2.01: 6 reactions and 5 genes.

1. O-Acylcarnitine acylhydrolase
   Water + O-Acylcarnitine <=> R total + L-Carnitine + proton  (cytosol)
   Genes: WP_007056307.1

2. Acetyl Coenzyme A Acp Transacylase, EC 2.3.1.38
   acyl carrier protein + Acetyl-CoA <=> Acetyl-ACP + Coenzyme A  (cytosol)

3. (3S)-3-Hydroxyacyl-CoA:NAD+ oxidoreductase
   (S)-3-Hydroxyacyl-CoA + Nicotinamide adenine dinucleotide <=> 3-Oxoacyl-CoA + proton + Nicotinamide adenine dinucleotide - reduced  (cytosol)
   Genes: HMPREF1312_RS03090

4. (S)-3-Hydroxybutanoyl-CoA:NADP+ oxidoreductase
   3-Hydroxybutanoyl-CoA + Nicotinamide adenine dinucleotide phosphate <=> Acetoacetyl-CoA + 2 proton + Nicotinamide adenine dinucleotide phosphate - reduced  (cytosol)
   Genes: WP_007058667.1

5. Malonyl Coenzyme A-Acp Transacylase, EC 2.3.1.85
   acyl carrier protein + Malonyl-CoA <=> Coenzyme A + Malonyl-[acyl-carrier protein]  (cytosol)

6. Palmitoyl-CoA:retinol O-acyltransferase
   O2 + Palmitoyl-CoA (n-C16:0CoA) + All-trans-Retinol => Retinyl Palmitate + Coenzyme A + Water  (cytosol)
   Genes: WP_007052029.1 or HMPREF1312_RS01460

Genes: WP_007056307.1, HMPREF1312_RS03090, WP_007058667.1, WP_007052029.1, HMPREF1312_RS01460

Subsystem: Fatty acid oxidation